Pathway: Metabolic pathways - Kosakonia sp. SMBL-WEM22 (part 2 of 9)
KEGG pathway kob01100
Organism: Kosakonia sp. SMBL-WEM22 (Prokaryotes > Bacteria > Enterobacteria > Kosakonia)
Projected from a reference pathway through KEGG orthologs, so not all of it need apply to this organism.

## Pentose phosphate pathway (Pentose phosphate cycle) (module M00004, complete in this genome)
(2) D-Glucono-1,5-lactone 6-phosphate <=> 6-Phospho-D-gluconate. D-Glucono-1,5-lactone 6-phosphate + H2O <=> 6-Phospho-D-gluconate (R02035, EC 3.1.1.31). Catalysed by 6-phosphogluconolactonase: pgl (HF650_07530).
(3) 6-Phospho-D-gluconate <=> D-Ribulose 5-phosphate. 6-Phospho-D-gluconate + NADP+ <=> D-Ribulose 5-phosphate + CO2 + NADPH + H+ (R01528, EC 1.1.1.44). Catalysed by 6-phosphogluconate dehydrogenase: gndA (HF650_15220). Alternatively: 6-Phospho-D-gluconate + NAD+ <=> D-Ribulose 5-phosphate + CO2 + NADH + H+ (R10221, EC 1.1.1.343). Catalysed by 6-phosphogluconate dehydrogenase: gndA.
(4) D-Ribulose 5-phosphate <=> D-Xylulose 5-phosphate (R01529, EC 5.1.3.1). Catalysed by ribulose-phosphate 3-epimerase: rpe (HF650_21980).
(5) From the product of step 3: D-Ribulose 5-phosphate <=> D-Ribose 5-phosphate. D-Ribose 5-phosphate <=> D-Ribulose 5-phosphate (R01056, EC 5.3.1.6). Catalysed by ribose 5-phosphate isomerase A: rpiA (HF650_19985).
(6) D-Ribose 5-phosphate + D-Xylulose 5-phosphate <=> Sedoheptulose 7-phosphate + D-Glyceraldehyde 3-phosphate. Sedoheptulose 7-phosphate + D-Glyceraldehyde 3-phosphate <=> D-Ribose 5-phosphate + D-Xylulose 5-phosphate (R01641, EC 2.2.1.1). Catalysed by transketolase: tkt (HF650_17200), tkt (HF650_20030).
(7) Sedoheptulose 7-phosphate + D-Glyceraldehyde 3-phosphate <=> D-Erythrose 4-phosphate + D-Fructose 6-phosphate (R08575, EC 2.2.1.2). Catalysed by transaldolase: tal (HF650_03915), tal (HF650_17195).
(8) D-Erythrose 4-phosphate + D-Xylulose 5-phosphate <=> D-Fructose 6-phosphate + D-Glyceraldehyde 3-phosphate. D-Fructose 6-phosphate + D-Glyceraldehyde 3-phosphate <=> D-Erythrose 4-phosphate + D-Xylulose 5-phosphate (R01067, EC 2.2.1.1). Catalysed by transketolase: tkt.
(9) D-Fructose 6-phosphate <=> alpha-D-Glucose 6-phosphate. alpha-D-Glucose 6-phosphate <=> D-Fructose 6-phosphate (R13199, EC 5.3.1.9). Catalysed by glucose-6-phosphate isomerase: pgi (HF650_22810).
(10) alpha-D-Glucose 6-phosphate <=> beta-D-Glucose 6-phosphate (R02739, EC 5.1.3.15, 5.3.1.9). Catalysed by glucose-6-phosphate 1-epimerase: HF650_10070; glucose-6-phosphate isomerase: pgi.

## Heme biosynthesis, plants and bacteria, glutamate => heme (module M00121, complete in this genome)
(1) L-Glutamate <=> L-Glutamyl-tRNA(Glu). tRNA(Glu) + L-Glutamate + ATP <=> L-Glutamyl-tRNA(Glu) + Diphosphate + AMP (R05578, EC 6.1.1.17). Catalysed by glutamyl-tRNA synthetase: gltX (HF650_17050).
(2) L-Glutamyl-tRNA(Glu) <=> (S)-4-Amino-5-oxopentanoate. L-Glutamyl-tRNA(Glu) + NADPH + H+ <=> (S)-4-Amino-5-oxopentanoate + tRNA(Glu) + NADP+ (R04109, EC 1.2.1.70). Catalysed by glutamyl-tRNA reductase: hemA (HF650_12515).
(3) (S)-4-Amino-5-oxopentanoate <=> 5-Aminolevulinate. 5-Aminolevulinate <=> (S)-4-Amino-5-oxopentanoate (R02272, EC 5.4.3.8). Catalysed by glutamate-1-semialdehyde 2,1-aminomutase: hemL (HF650_04520).
(4) 5-Aminolevulinate <=> Porphobilinogen. 2 5-Aminolevulinate <=> Porphobilinogen + 2 H2O (R00036, EC 4.2.1.24). Catalysed by porphobilinogen synthase: hemB (HF650_05285).
(5) Porphobilinogen <=> Hydroxymethylbilane. 4 Porphobilinogen + H2O <=> Hydroxymethylbilane + 4 Ammonia (R00084, EC 2.5.1.61). Catalysed by hydroxymethylbilane synthase: hemC (HF650_23365).
(6) Hydroxymethylbilane <=> Uroporphyrinogen III. Hydroxymethylbilane <=> Uroporphyrinogen III + H2O (R03165, EC 4.2.1.75). Catalysed by uroporphyrinogen-III synthase: hemD (HF650_23370).
(7) Uroporphyrinogen III <=> Coproporphyrinogen III. Uroporphyrinogen III <=> Coproporphyrinogen III + 4 CO2 (R03197, EC 4.1.1.37). Catalysed by uroporphyrinogen decarboxylase: hemE (HF650_22970).
(8) Coproporphyrinogen III <=> Protoporphyrinogen IX. Coproporphyrinogen III + Oxygen <=> Protoporphyrinogen IX + 2 CO2 + 2 H2O (R03220, EC 1.3.3.3). Catalysed by coproporphyrinogen III oxidase: hemF (HF650_17185). Alternatively: Coproporphyrinogen III + 2 S-Adenosyl-L-methionine <=> Protoporphyrinogen IX + 2 CO2 + 2 L-Methionine + 2 5'-Deoxyadenosine (R06895, EC 1.3.98.3). Catalysed by oxygen-independent coproporphyrinogen III oxidase: HF650_16485, hemN (HF650_24005).
(9) Protoporphyrinogen IX <=> Protoporphyrin. Protoporphyrinogen IX + 3 Quinone <=> Protoporphyrin + 3 Hydroquinone (R09489, EC 1.3.5.3). Catalysed by menaquinone-dependent protoporphyrinogen oxidase: hemG (HF650_23140). Alternatively: Protoporphyrinogen IX + 3 Acceptor <=> Protoporphyrin + 3 Reduced acceptor (R12605, EC 1.3.99.-). Catalysed by protoporphyrinogen IX oxidase: HF650_10615.
(10) Protoporphyrin <=> Heme. Protoporphyrin + Fe2+ <=> Heme + 2 H+ (R00310, EC 4.98.1.1). Catalysed by protoporphyrin/coproporphyrin ferrochelatase: hemH (HF650_06020).

## Valine/isoleucine biosynthesis, pyruvate => valine / 2-oxobutanoate => isoleucine (module M00019, complete in this genome)
(1) Pyruvate <=> (S)-2-Acetolactate. (S)-2-Acetolactate + CO2 <=> 2 Pyruvate (R00226, EC 2.2.1.6). Catalysed by acetolactate synthase I/II/III large subunit: ilvB (HF650_00130), ilvI (HF650_04165), alsS (HF650_20365), HF650_23550; acetolactate synthase I/III small subunit: ilvN (HF650_00135), ilvN (HF650_04170); acetolactate synthase II small subunit: ilvM (HF650_23545).
(2) (S)-2-Acetolactate <=> 3-Hydroxy-3-methyl-2-oxobutanoic acid (R05071, EC 1.1.1.86). Catalysed by ketol-acid reductoisomerase: ilvC (HF650_23520).
(3) 3-Hydroxy-3-methyl-2-oxobutanoic acid => (R)-2,3-Dihydroxy-3-methylbutanoate. (R)-2,3-Dihydroxy-3-methylbutanoate + NADP+ <=> 3-Hydroxy-3-methyl-2-oxobutanoic acid + NADPH + H+ (R04440, EC 1.1.1.86). Catalysed by ketol-acid reductoisomerase: ilvC.
  Alternative to steps 2-3: (S)-2-Acetolactate => (R)-2,3-Dihydroxy-3-methylbutanoate. (R)-2,3-Dihydroxy-3-methylbutanoate + NADP+ <=> (S)-2-Acetolactate + NADPH + H+ (R04439, EC 1.1.1.86). Catalysed by ketol-acid reductoisomerase: ilvC.
(4) (R)-2,3-Dihydroxy-3-methylbutanoate <=> 3-Methyl-2-oxobutanoic acid. (R)-2,3-Dihydroxy-3-methylbutanoate <=> 3-Methyl-2-oxobutanoic acid + H2O (R04441, EC 4.2.1.9). Catalysed by dihydroxy-acid dehydratase: ilvD (HF650_23535).
(5) 3-Methyl-2-oxobutanoic acid <=> L-Valine. L-Valine + 2-Oxoglutarate <=> 3-Methyl-2-oxobutanoic acid + L-Glutamate (R01214, EC 2.6.1.42). Catalysed by branched-chain amino acid aminotransferase: HF650_23540.
(6) New starting compound: 2-Oxobutanoate <=> (S)-2-Aceto-2-hydroxybutanoate. Pyruvate + 2-Oxobutanoate <=> (S)-2-Aceto-2-hydroxybutanoate + CO2 (R08648, EC 2.2.1.6). Catalysed by acetolactate synthase I/II/III large subunit: ilvB, ilvI, alsS, HF650_23550; acetolactate synthase I/III small subunit: ilvN; acetolactate synthase II small subunit: ilvM.
(7) (S)-2-Aceto-2-hydroxybutanoate <=> (R)-3-Hydroxy-3-methyl-2-oxopentanoate (R05069, EC 1.1.1.86). Catalysed by ketol-acid reductoisomerase: ilvC.
(8) (R)-3-Hydroxy-3-methyl-2-oxopentanoate => (R)-2,3-Dihydroxy-3-methylpentanoate. (R)-2,3-Dihydroxy-3-methylpentanoate + NADP+ <=> (R)-3-Hydroxy-3-methyl-2-oxopentanoate + NADPH + H+ (R05068, EC 1.1.1.86). Catalysed by ketol-acid reductoisomerase: ilvC.
(9) (R)-2,3-Dihydroxy-3-methylpentanoate <=> (S)-3-Methyl-2-oxopentanoic acid. (R)-2,3-Dihydroxy-3-methylpentanoate <=> (S)-3-Methyl-2-oxopentanoic acid + H2O (R05070, EC 4.2.1.9). Catalysed by dihydroxy-acid dehydratase: ilvD.
(10) (S)-3-Methyl-2-oxopentanoic acid <=> L-Isoleucine. L-Isoleucine + 2-Oxoglutarate <=> (S)-3-Methyl-2-oxopentanoic acid + L-Glutamate (R02199, EC 2.6.1.42). Catalysed by branched-chain amino acid aminotransferase: HF650_23540.

## Methionine salvage pathway (module M00034, complete in this genome)
(1) L-Methionine <=> S-Adenosyl-L-methionine. Orthophosphate + Diphosphate + S-Adenosyl-L-methionine <=> ATP + L-Methionine + H2O (R00177, EC 2.5.1.6). Catalysed by S-adenosylmethionine synthetase: metK (HF650_20055).
(2) S-Adenosyl-L-methionine <=> S-Adenosylmethioninamine. S-Adenosyl-L-methionine + H+ <=> S-Adenosylmethioninamine + CO2 (R00178, EC 4.1.1.50). Catalysed by S-adenosylmethionine decarboxylase: speD (HF650_04390).
(3) S-Adenosylmethioninamine <=> 5'-Methylthioadenosine. S-Adenosylmethioninamine + Putrescine <=> 5'-Methylthioadenosine + Spermidine (R01920, EC 2.5.1.16). Catalysed by spermidine synthase: speE (HF650_04395).
(4) 5'-Methylthioadenosine <=> 5-Methylthio-D-ribose. 5'-Methylthioadenosine + H2O <=> Adenine + 5-Methylthio-D-ribose (R01401, EC 3.2.2.9). Catalysed by adenosylhomocysteine nucleosidase: mtnN (HF650_04545).
(5) 5-Methylthio-D-ribose <=> S-Methyl-5-thio-D-ribose 1-phosphate. ATP + 5-Methylthio-D-ribose <=> ADP + S-Methyl-5-thio-D-ribose 1-phosphate (R04143, EC 2.7.1.100). Catalysed by 5-methylthioribose kinase: HF650_06735.
  Alternative to steps 4-5: 5'-Methylthioadenosine <=> S-Methyl-5-thio-D-ribose 1-phosphate. 5'-Methylthioadenosine + Orthophosphate <=> Adenine + S-Methyl-5-thio-D-ribose 1-phosphate (R01402, EC 2.4.2.28). Catalysed by purine-nucleoside/S-methyl-5'-thioadenosine phosphorylase / adenosine deaminase: pgeF (HF650_17910).
(6) S-Methyl-5-thio-D-ribose 1-phosphate <=> S-Methyl-5-thio-D-ribulose 1-phosphate (R04420, EC 5.3.1.23). Catalysed by methylthioribose-1-phosphate isomerase: mtnA (HF650_06740).
(7) S-Methyl-5-thio-D-ribulose 1-phosphate <=> 2,3-Diketo-5-methylthiopentyl-1-phosphate. S-Methyl-5-thio-D-ribulose 1-phosphate <=> 2,3-Diketo-5-methylthiopentyl-1-phosphate + H2O (R07392, EC 4.2.1.109). Catalysed by methylthioribulose-1-phosphate dehydratase: HF650_06890.
(8) 2,3-Diketo-5-methylthiopentyl-1-phosphate <=> 2-Hydroxy-3-keto-5-methylthiopentenyl-1-phosphate. Reaction R07393. No gene is listed for this step.
(9) 2-Hydroxy-3-keto-5-methylthiopentenyl-1-phosphate <=> 1,2-Dihydroxy-5-(methylthio)pent-1-en-3-one. Reaction R07394. No gene is listed for this step.
  Alternative to steps 8-9: 2,3-Diketo-5-methylthiopentyl-1-phosphate <=> 1,2-Dihydroxy-5-(methylthio)pent-1-en-3-one. 2,3-Diketo-5-methylthiopentyl-1-phosphate + H2O <=> 1,2-Dihydroxy-5-(methylthio)pent-1-en-3-one + Orthophosphate (R07395, EC 3.1.3.77). Catalysed by enolase-phosphatase E1: mtnC (HF650_06885).
(10) 1,2-Dihydroxy-5-(methylthio)pent-1-en-3-one <=> 4-Methylthio-2-oxobutanoic acid. 1,2-Dihydroxy-5-(methylthio)pent-1-en-3-one + Oxygen <=> 4-Methylthio-2-oxobutanoic acid + Formate (R07364, EC 1.13.11.54). Catalysed by 1,2-dihydroxy-3-keto-5-methylthiopentene dioxygenase: HF650_06880.
(11) 4-Methylthio-2-oxobutanoic acid <=> L-Methionine. 4-Methylthio-2-oxobutanoic acid + L-Glutamate <=> L-Methionine + 2-Oxoglutarate (R07396, EC 2.6.1.57). Catalysed by aromatic-amino-acid transaminase: tyrB (HF650_22660).

## Histidine biosynthesis, PRPP => histidine (module M00026, complete in this genome)
(1) 5-Phospho-alpha-D-ribose 1-diphosphate <=> 1-(5-Phospho-D-ribosyl)-ATP. 1-(5-Phospho-D-ribosyl)-ATP + Diphosphate <=> ATP + 5-Phospho-alpha-D-ribose 1-diphosphate (R01071, EC 2.4.2.17). Catalysed by ATP phosphoribosyltransferase: hisG (HF650_15170).
(2) 1-(5-Phospho-D-ribosyl)-ATP <=> Phosphoribosyl-AMP. 1-(5-Phospho-D-ribosyl)-ATP + H2O <=> Phosphoribosyl-AMP + Diphosphate (R04035, EC 3.6.1.31). Catalysed by phosphoribosyl-AMP cyclohydrolase / phosphoribosyl-ATP pyrophosphohydrolase: HF650_15205.
(3) Phosphoribosyl-AMP <=> 5-(5-Phospho-D-ribosylaminoformimino)-1-(5-phosphoribosyl)-imidazole-4-carboxamide. Phosphoribosyl-AMP + H2O <=> 5-(5-Phospho-D-ribosylaminoformimino)-1-(5-phosphoribosyl)-imidazole-4-carboxamide (R04037, EC 3.5.4.19). Catalysed by phosphoribosyl-AMP cyclohydrolase / phosphoribosyl-ATP pyrophosphohydrolase: HF650_15205.
(4) 5-(5-Phospho-D-ribosylaminoformimino)-1-(5-phosphoribosyl)-imidazole-4-carboxamide <=> N-(5'-Phospho-D-1'-ribulosylformimino)-5-amino-1-(5''-phospho-D-ribosyl)-4-imidazolecarboxamide (R04640, EC 5.3.1.16). Catalysed by phosphoribosylformimino-5-aminoimidazole carboxamide ribotide isomerase: hisA (HF650_15195).
(5) N-(5'-Phospho-D-1'-ribulosylformimino)-5-amino-1-(5''-phospho-D-ribosyl)-4-imidazolecarboxamide <=> D-erythro-1-(Imidazol-4-yl)glycerol 3-phosphate. N-(5'-Phospho-D-1'-ribulosylformimino)-5-amino-1-(5''-phospho-D-ribosyl)-4-imidazolecarboxamide + L-Glutamine <=> D-erythro-1-(Imidazol-4-yl)glycerol 3-phosphate + 1-(5'-Phosphoribosyl)-5-amino-4-imidazolecarboxamide + L-Glutamate (R04558, EC 4.3.2.10). Catalysed by imidazole glycerol-phosphate synthase subunit HisF: hisF (HF650_15200); imidazole glycerol-phosphate synthase subunit HisH: hisH (HF650_15190).
(6) D-erythro-1-(Imidazol-4-yl)glycerol 3-phosphate <=> 3-(Imidazol-4-yl)-2-oxopropyl phosphate. D-erythro-1-(Imidazol-4-yl)glycerol 3-phosphate <=> 3-(Imidazol-4-yl)-2-oxopropyl phosphate + H2O (R03457, EC 4.2.1.19). Catalysed by imidazoleglycerol-phosphate dehydratase / histidinol-phosphatase: hisB (HF650_15185).
(7) 3-(Imidazol-4-yl)-2-oxopropyl phosphate <=> L-Histidinol phosphate. L-Histidinol phosphate + 2-Oxoglutarate <=> 3-(Imidazol-4-yl)-2-oxopropyl phosphate + L-Glutamate (R03243, EC 2.6.1.9). Catalysed by histidinol-phosphate aminotransferase: hisC (HF650_15180).
(8) L-Histidinol phosphate <=> L-Histidinol. L-Histidinol phosphate + H2O <=> L-Histidinol + Orthophosphate (R03013, EC 3.1.3.15). Catalysed by imidazoleglycerol-phosphate dehydratase / histidinol-phosphatase: hisB; histidinol-phosphatase: HF650_25015.
(9) L-Histidinol <=> L-Histidinal. L-Histidinol + NAD+ <=> L-Histidinal + NADH + H+ (R03012, EC 1.1.1.23). Catalysed by histidinol dehydrogenase: hisD (HF650_15175).
(10) L-Histidinal <=> L-Histidine. L-Histidinal + H2O + NAD+ <=> L-Histidine + NADH + H+ (R01163, EC 1.1.1.23). Catalysed by histidinol dehydrogenase: hisD.

## KDO2-lipid A biosynthesis, Raetz pathway, LpxL-LpxM type (module M00060, complete in this genome)
(1) UDP-N-acetyl-alpha-D-glucosamine <=> UDP-3-O-(3-hydroxytetradecanoyl)-N-acetylglucosamine. (3R)-3-Hydroxytetradecanoyl-[acyl-carrier protein] + UDP-N-acetyl-alpha-D-glucosamine <=> Acyl-carrier protein + UDP-3-O-(3-hydroxytetradecanoyl)-N-acetylglucosamine (R04567, EC 2.3.1.129). Catalysed by UDP-N-acetylglucosamine acyltransferase: lpxA (HF650_04645).
(2) UDP-3-O-(3-hydroxytetradecanoyl)-N-acetylglucosamine <=> UDP-3-O-(3-hydroxytetradecanoyl)-D-glucosamine. UDP-3-O-(3-hydroxytetradecanoyl)-N-acetylglucosamine + H2O <=> UDP-3-O-(3-hydroxytetradecanoyl)-D-glucosamine + Acetate (R04587, EC 3.5.1.108). Catalysed by UDP-3-O-[3-hydroxymyristoyl] N-acetylglucosamine deacetylase: lpxC (HF650_04255), lpxC (HF650_07910).
(3) UDP-3-O-(3-hydroxytetradecanoyl)-D-glucosamine <=> UDP-2,3-bis(3-hydroxytetradecanoyl)glucosamine. UDP-3-O-(3-hydroxytetradecanoyl)-D-glucosamine + (3R)-3-Hydroxytetradecanoyl-[acyl-carrier protein] <=> UDP-2,3-bis(3-hydroxytetradecanoyl)glucosamine + Acyl-carrier protein (R04550, EC 2.3.1.191). Catalysed by UDP-3-O-[3-hydroxymyristoyl] glucosamine N-acyltransferase: lpxD (HF650_04635).
(4) UDP-2,3-bis(3-hydroxytetradecanoyl)glucosamine <=> Lipid X. UDP-2,3-bis(3-hydroxytetradecanoyl)glucosamine + H2O <=> UMP + Lipid X (R04549, EC 3.6.1.54). Catalysed by UDP-2,3-diacylglucosamine hydrolase: lpxH (HF650_06145).
(5) UDP-2,3-bis(3-hydroxytetradecanoyl)glucosamine + Lipid X <=> Lipid A disaccharide. UDP-2,3-bis(3-hydroxytetradecanoyl)glucosamine + Lipid X <=> UDP + Lipid A disaccharide (R04606, EC 2.4.1.182). Catalysed by lipid-A-disaccharide synthase: lpxB (HF650_04650).
(6) Lipid A disaccharide <=> 2,3,2'3'-Tetrakis(3-hydroxytetradecanoyl)-D-glucosaminyl-1,6-beta-D-glucosamine 1,4'-bisphosphate. ATP + Lipid A disaccharide <=> ADP + 2,3,2'3'-Tetrakis(3-hydroxytetradecanoyl)-D-glucosaminyl-1,6-beta-D-glucosamine 1,4'-bisphosphate (R04657, EC 2.7.1.130). Catalysed by tetraacyldisaccharide 4'-kinase: lpxK (HF650_08570).
(7) 2,3,2'3'-Tetrakis(3-hydroxytetradecanoyl)-D-glucosaminyl-1,6-beta-D-glucosamine 1,4'-bisphosphate <=> 3-Deoxy-D-manno-octulosonyl-lipid IV(A). 2,3,2'3'-Tetrakis(3-hydroxytetradecanoyl)-D-glucosaminyl-1,6-beta-D-glucosamine 1,4'-bisphosphate + CMP-3-deoxy-D-manno-octulosonate <=> 3-Deoxy-D-manno-octulosonyl-lipid IV(A) + CMP (R04658, EC 2.4.99.12). Catalysed by 3-deoxy-D-manno-octulosonic-acid transferase: waaA (HF650_00605).
(8) 3-Deoxy-D-manno-octulosonyl-lipid IV(A) <=> KDO2-lipid IVA. 3-Deoxy-D-manno-octulosonyl-lipid IV(A) + CMP-3-deoxy-D-manno-octulosonate <=> KDO2-lipid IVA + CMP (R05074, EC 2.4.99.13). Catalysed by 3-deoxy-D-manno-octulosonic-acid transferase: waaA.
(9) KDO2-lipid IVA <=> Lauroyl-KDO2-lipid IV(A). Dodecanoyl-[acyl-carrier protein] + KDO2-lipid IVA <=> Lauroyl-KDO2-lipid IV(A) + Acyl-carrier protein (R05146, EC 2.3.1.241). Catalysed by Kdo2-lipid IVA lauroyltransferase/acyltransferase: HF650_09175.
(10) Lauroyl-KDO2-lipid IV(A) <=> KDO2-lipid A. Tetradecanoyl-[acp] + Lauroyl-KDO2-lipid IV(A) <=> KDO2-lipid A + Acyl-carrier protein (R05075, EC 2.3.1.243). Catalysed by lauroyl-Kdo2-lipid IVA myristoyltransferase: lpxM (HF650_13885).

## Glycolysis (Embden-Meyerhof pathway), glucose => pyruvate (module M00001, complete in this genome)
(1) alpha-D-Glucose <=> alpha-D-Glucose 6-phosphate. ATP + alpha-D-Glucose <=> ADP + alpha-D-Glucose 6-phosphate (R01786, EC 2.7.1.2). Catalysed by glucokinase: glk (HF650_16930).
(2) alpha-D-Glucose 6-phosphate <=> D-Fructose 6-phosphate. Reaction R13199 (pgi), as in step 9 of module M00004.
(3) D-Fructose 6-phosphate <=> D-Fructose 1,6-bisphosphate. ATP + D-Fructose 6-phosphate <=> ADP + D-Fructose 1,6-bisphosphate (R00756, EC 2.7.1.11). Catalysed by 6-phosphofructokinase 1: pfkA (HF650_23800); 6-phosphofructokinase 2: pfkB (HF650_10240).
(4) D-Fructose 1,6-bisphosphate <=> Glycerone phosphate + D-Glyceraldehyde 3-phosphate (R01068, EC 4.1.2.13). Catalysed by fructose-bisphosphate aldolase, class II: HF650_01875, fbaA (HF650_20010).
(5) Glycerone phosphate <=> D-Glyceraldehyde 3-phosphate. D-Glyceraldehyde 3-phosphate <=> Glycerone phosphate (R01015, EC 5.3.1.1). Catalysed by triosephosphate isomerase (TIM): tpiA (HF650_23780).
(6) D-Glyceraldehyde 3-phosphate <=> 3-Phospho-D-glyceroyl phosphate. D-Glyceraldehyde 3-phosphate + Orthophosphate + NAD+ <=> 3-Phospho-D-glyceroyl phosphate + NADH + H+ (R01061, EC 1.2.1.12). Catalysed by glyceraldehyde 3-phosphate dehydrogenase (phosphorylating): gapA (HF650_10075), gap (HF650_12825).
(7) 3-Phospho-D-glyceroyl phosphate <=> 3-Phospho-D-glycerate. ATP + 3-Phospho-D-glycerate <=> ADP + 3-Phospho-D-glyceroyl phosphate (R01512, EC 2.7.2.3). Catalysed by phosphoglycerate kinase: pgk (HF650_20015).
(8) 3-Phospho-D-glycerate <=> 2-Phospho-D-glycerate. 2-Phospho-D-glycerate <=> 3-Phospho-D-glycerate (R01518, EC 5.4.2.11, 5.4.2.12). Catalysed by 2,3-bisphosphoglycerate-dependent phosphoglycerate mutase: gpmA (HF650_07455); 2,3-bisphosphoglycerate-independent phosphoglycerate mutase: gpmM (HF650_00700); 2,3-bisphosphoglycerate-dependent phosphoglycerate mutase: gpmB (HF650_03840).
(9) 2-Phospho-D-glycerate <=> Phosphoenolpyruvate. 2-Phospho-D-glycerate <=> Phosphoenolpyruvate + H2O (R00658, EC 4.2.1.11). Catalysed by enolase 1/2/3: eno (HF650_04945).
(10) Phosphoenolpyruvate <=> Pyruvate. ATP + Pyruvate <=> ADP + Phosphoenolpyruvate (R00200, EC 2.7.1.40). Catalysed by pyruvate kinase: pykF (HF650_10445), pyk (HF650_13880).

## Lysine biosynthesis, succinyl-DAP pathway, aspartate => lysine (module M00016, complete in this genome)
(1) L-Aspartate <=> 4-Phospho-L-aspartate. ATP + L-Aspartate <=> ADP + 4-Phospho-L-aspartate (R00480, EC 2.7.2.4). Catalysed by aspartate kinase: lysC (HF650_22815); bifunctional aspartokinase / homoserine dehydrogenase 1: thrA (HF650_03890); bifunctional aspartokinase / homoserine dehydrogenase 2: HF650_23690.
(2) 4-Phospho-L-aspartate <=> L-Aspartate 4-semialdehyde. L-Aspartate 4-semialdehyde + Orthophosphate + NADP+ <=> 4-Phospho-L-aspartate + NADPH + H+ (R02291, EC 1.2.1.11). Catalysed by aspartate-semialdehyde dehydrogenase: asd (HF650_01840).
(3) L-Aspartate 4-semialdehyde <=> (2S,4S)-4-Hydroxy-2,3,4,5-tetrahydrodipicolinate. L-Aspartate 4-semialdehyde + Pyruvate <=> (2S,4S)-4-Hydroxy-2,3,4,5-tetrahydrodipicolinate + H2O (R10147, EC 4.3.3.7). Catalysed by 4-hydroxy-tetrahydrodipicolinate synthase: HF650_00275, dapA (HF650_17275).
(4) (2S,4S)-4-Hydroxy-2,3,4,5-tetrahydrodipicolinate <=> 2,3,4,5-Tetrahydrodipicolinate. 2,3,4,5-Tetrahydrodipicolinate + NAD+ + H2O <=> (2S,4S)-4-Hydroxy-2,3,4,5-tetrahydrodipicolinate + NADH + H+ (R04198, EC 1.17.1.8). Catalysed by 4-hydroxy-tetrahydrodipicolinate reductase: dapB (HF650_04000). Alternatively: 2,3,4,5-Tetrahydrodipicolinate + NADP+ + H2O <=> (2S,4S)-4-Hydroxy-2,3,4,5-tetrahydrodipicolinate + NADPH + H+ (R04199, EC 1.17.1.8). Catalysed by 4-hydroxy-tetrahydrodipicolinate reductase: dapB.
(5) 2,3,4,5-Tetrahydrodipicolinate <=> N-Succinyl-2-L-amino-6-oxoheptanedioate. Succinyl-CoA + 2,3,4,5-Tetrahydrodipicolinate + H2O <=> CoA + N-Succinyl-2-L-amino-6-oxoheptanedioate (R04365, EC 2.3.1.117). Catalysed by 2,3,4,5-tetrahydropyridine-2,6-dicarboxylate N-succinyltransferase: dapD (HF650_04570).
(6) N-Succinyl-2-L-amino-6-oxoheptanedioate <=> N-Succinyl-LL-2,6-diaminoheptanedioate. N-Succinyl-LL-2,6-diaminoheptanedioate + 2-Oxoglutarate <=> N-Succinyl-2-L-amino-6-oxoheptanedioate + L-Glutamate (R04475, EC 2.6.1.17). Catalysed by acetylornithine/N-succinyldiaminopimelate aminotransferase: HF650_21925.
(7) N-Succinyl-LL-2,6-diaminoheptanedioate <=> LL-2,6-Diaminoheptanedioate. N-Succinyl-LL-2,6-diaminoheptanedioate + H2O <=> Succinate + LL-2,6-Diaminoheptanedioate (R02734, EC 3.5.1.18). Catalysed by succinyl-diaminopimelate desuccinylase: dapE (HF650_17240).
(8) LL-2,6-Diaminoheptanedioate <=> meso-2,6-Diaminoheptanedioate (R02735, EC 5.1.1.7). Catalysed by diaminopimelate epimerase: dapF (HF650_23345).
(9) meso-2,6-Diaminoheptanedioate <=> L-Lysine. meso-2,6-Diaminoheptanedioate <=> L-Lysine + CO2 (R00451, EC 4.1.1.20). Catalysed by diaminopimelate decarboxylase: lysA (HF650_19555).

## Methionine biosynthesis, aspartate => homoserine => methionine (module M00017, complete in this genome)
(1) L-Aspartate <=> 4-Phospho-L-aspartate. Reaction R00480 (lysC, thrA, HF650_23690), as in step 1 of module M00016.
(2) 4-Phospho-L-aspartate <=> L-Aspartate 4-semialdehyde. Reaction R02291 (asd), as in step 2 of module M00016.
(3) L-Aspartate 4-semialdehyde <=> L-Homoserine. L-Homoserine + NAD+ <=> L-Aspartate 4-semialdehyde + NADH + H+ (R01773, EC 1.1.1.3). Catalysed by bifunctional aspartokinase / homoserine dehydrogenase 1: thrA; bifunctional aspartokinase / homoserine dehydrogenase 2: HF650_23690. Alternatively: L-Homoserine + NADP+ <=> L-Aspartate 4-semialdehyde + NADPH + H+ (R01775, EC 1.1.1.3). Catalysed by bifunctional aspartokinase / homoserine dehydrogenase 1: thrA; bifunctional aspartokinase / homoserine dehydrogenase 2: HF650_23690.
(4) L-Homoserine <=> O-Succinyl-L-homoserine. Succinyl-CoA + L-Homoserine <=> CoA + O-Succinyl-L-homoserine (R01777, EC 2.3.1.46). Catalysed by homoserine O-succinyltransferase/O-acetyltransferase: metA (HF650_22910).
(5) O-Succinyl-L-homoserine <=> L-Cystathionine. O-Succinyl-L-homoserine + L-Cysteine <=> L-Cystathionine + Succinate (R03260, EC 2.5.1.48). Catalysed by cystathionine gamma-synthase: metB (HF650_23695).
(6) From the product of step 3: L-Homoserine <=> O-Phospho-L-homoserine. ATP + L-Homoserine <=> ADP + O-Phospho-L-homoserine (R01771, EC 2.7.1.39). Catalysed by homoserine kinase: thrB (HF650_03895).
(7) O-Phospho-L-homoserine <=> L-Cystathionine. Reaction R13363. No gene is listed for this step.
(8) L-Cystathionine <=> L-Homocysteine. L-Cystathionine + H2O <=> L-Homocysteine + Ammonia + Pyruvate (R01286, EC 4.4.1.13). Catalysed by cysteine-S-conjugate beta-lyase: metC (HF650_20470); cysteine-S-conjugate beta-lyase: HF650_07855, HF650_10685.
(9) L-Homocysteine <=> L-Methionine. 5-Methyltetrahydrofolate + L-Homocysteine <=> Tetrahydrofolate + L-Methionine (R00946, EC 2.1.1.13). Catalysed by 5-methyltetrahydrofolate--homocysteine methyltransferase: metH (HF650_22880). Alternatively: 5-Methyltetrahydropteroyltri-L-glutamate + L-Homocysteine <=> Tetrahydropteroyltri-L-glutamate + L-Methionine (R04405, EC 2.1.1.14). Catalysed by 5-methyltetrahydropteroyltriglutamate--homocysteine methyltransferase: HF650_16720, metE (HF650_23250).

## Pimeloyl-ACP biosynthesis, BioC-BioH pathway, malonyl-ACP => pimeloyl-ACP (module M00572, complete in this genome)
(1) Malonyl-[acyl-carrier protein] <=> Malonyl-[acp] methyl ester. S-Adenosyl-L-methionine + Malonyl-[acyl-carrier protein] <=> S-Adenosyl-L-homocysteine + Malonyl-[acp] methyl ester (R09543, EC 2.1.1.197). Catalysed by malonyl-CoA O-methyltransferase: bioC (HF650_07565).
(2) Malonyl-[acp] methyl ester <=> 3-Ketoglutaryl-[acp] methyl ester. Malonyl-[acp] methyl ester + Malonyl-[acyl-carrier protein] <=> 3-Ketoglutaryl-[acp] methyl ester + CO2 + Acyl-carrier protein (R10115, EC 2.3.1.179, 2.3.1.41). Catalysed by 3-oxoacyl-[acyl-carrier-protein] synthase I: fabB; 3-oxoacyl-[acyl-carrier-protein] synthase II: fabF, HF650_23505.
(3) 3-Ketoglutaryl-[acp] methyl ester <=> 3-Hydroxyglutaryl-[acp] methyl ester. 3-Ketoglutaryl-[acp] methyl ester + NADPH + H+ <=> 3-Hydroxyglutaryl-[acp] methyl ester + NADP+ (R10116, EC 1.1.1.100). Catalysed by 3-oxoacyl-[acyl-carrier protein] reductase: HF650_08880, fabG.
(4) 3-Hydroxyglutaryl-[acp] methyl ester <=> Enoylglutaryl-[acp] methyl ester. 3-Hydroxyglutaryl-[acp] methyl ester <=> Enoylglutaryl-[acp] methyl ester + H2O (R10117, EC 4.2.1.59). Catalysed by 3-hydroxyacyl-[acyl-carrier-protein] dehydratase: fabZ.
(5) Enoylglutaryl-[acp] methyl ester <=> Glutaryl-[acp] methyl ester. Enoylglutaryl-[acp] methyl ester + NADPH + H+ <=> Glutaryl-[acp] methyl ester + NADP+ (R10118, EC 1.3.1.10). Catalysed by enoyl-[acyl-carrier protein] reductase I: fabI.
(6) Glutaryl-[acp] methyl ester <=> 3-Ketopimeloyl-[acp] methyl ester. Glutaryl-[acp] methyl ester + Malonyl-[acyl-carrier protein] <=> 3-Ketopimeloyl-[acp] methyl ester + CO2 + Acyl-carrier protein (R10119, EC 2.3.1.179, 2.3.1.41). Catalysed by 3-oxoacyl-[acyl-carrier-protein] synthase I: fabB; 3-oxoacyl-[acyl-carrier-protein] synthase II: fabF, HF650_23505.
(7) 3-Ketopimeloyl-[acp] methyl ester <=> 3-Hydroxypimeloyl-[acp] methyl ester. 3-Ketopimeloyl-[acp] methyl ester + NADPH + H+ <=> 3-Hydroxypimeloyl-[acp] methyl ester + NADP+ (R10120, EC 1.1.1.100). Catalysed by 3-oxoacyl-[acyl-carrier protein] reductase: HF650_08880, fabG.
(8) 3-Hydroxypimeloyl-[acp] methyl ester <=> Enoylpimeloyl-[acp] methyl ester. 3-Hydroxypimeloyl-[acp] methyl ester <=> Enoylpimeloyl-[acp] methyl ester + H2O (R10121, EC 4.2.1.59). Catalysed by 3-hydroxyacyl-[acyl-carrier-protein] dehydratase: fabZ.
(9) Enoylpimeloyl-[acp] methyl ester <=> Pimeloyl-[acyl-carrier protein] methyl ester. Enoylpimeloyl-[acp] methyl ester + NADPH + H+ <=> Pimeloyl-[acyl-carrier protein] methyl ester + NADP+ (R10122, EC 1.3.1.10). Catalysed by enoyl-[acyl-carrier protein] reductase I: fabI.
(10) Pimeloyl-[acyl-carrier protein] methyl ester <=> Pimeloyl-[acyl-carrier protein]. Pimeloyl-[acyl-carrier protein] methyl ester + H2O <=> Pimeloyl-[acyl-carrier protein] + Methanol (R09725, EC 3.1.1.85). Catalysed by pimeloyl-[acyl-carrier protein] methyl ester esterase: bioH (HF650_22100).

## Riboflavin biosynthesis, plants and bacteria, GTP => riboflavin/FMN/FAD (module M00125, complete in this genome)
(1) GTP <=> 2,5-Diamino-6-(5-phospho-D-ribosylamino)pyrimidin-4(3H)-one. GTP + 4 H2O <=> Formate + 2,5-Diamino-6-(5-phospho-D-ribosylamino)pyrimidin-4(3H)-one + 2 Orthophosphate (R00425, EC 3.5.4.25). Catalysed by GTP cyclohydrolase II: ribA (HF650_12180).
(2) 2,5-Diamino-6-(5-phospho-D-ribosylamino)pyrimidin-4(3H)-one <=> 5-Amino-6-(5'-phosphoribosylamino)uracil. 2,5-Diamino-6-(5-phospho-D-ribosylamino)pyrimidin-4(3H)-one + H2O <=> 5-Amino-6-(5'-phosphoribosylamino)uracil + Ammonia (R03459, EC 3.5.4.26). Catalysed by diaminohydroxyphosphoribosylaminopyrimidine deaminase / 5-amino-6-(5-phosphoribosylamino)uracil reductase: ribD (HF650_05600).
(3) 5-Amino-6-(5'-phosphoribosylamino)uracil <=> 5-Amino-6-(5'-phospho-D-ribitylamino)uracil. 5-Amino-6-(5'-phospho-D-ribitylamino)uracil + NADP+ <=> 5-Amino-6-(5'-phosphoribosylamino)uracil + NADPH + H+ (R03458, EC 1.1.1.193). Catalysed by diaminohydroxyphosphoribosylaminopyrimidine deaminase / 5-amino-6-(5-phosphoribosylamino)uracil reductase: ribD.
(4) 5-Amino-6-(5'-phospho-D-ribitylamino)uracil <=> 5-Amino-6-(1-D-ribitylamino)uracil. 5-Amino-6-(5'-phospho-D-ribitylamino)uracil + H2O <=> 5-Amino-6-(1-D-ribitylamino)uracil + Orthophosphate (R07280, EC 3.1.3.104). Catalysed by FMN hydrolase / 5-amino-6-(5-phospho-D-ribitylamino)uracil phosphatase: yigB (HF650_23330).
(5) New starting compound: D-Ribulose 5-phosphate <=> L-3,4-Dihydroxybutan-2-one 4-phosphate. D-Ribulose 5-phosphate <=> L-3,4-Dihydroxybutan-2-one 4-phosphate + Formate (R07281, EC 4.1.99.12). Catalysed by 3,4-dihydroxy 2-butanone 4-phosphate synthase: ribB (HF650_20640).
(6) 5-Amino-6-(1-D-ribitylamino)uracil + L-3,4-Dihydroxybutan-2-one 4-phosphate <=> 6,7-Dimethyl-8-(D-ribityl)lumazine. 5-Amino-6-(1-D-ribitylamino)uracil + L-3,4-Dihydroxybutan-2-one 4-phosphate <=> 6,7-Dimethyl-8-(D-ribityl)lumazine + 2 H2O + Orthophosphate (R04457, EC 2.5.1.78). Catalysed by 6,7-dimethyl-8-ribityllumazine synthase: ribE (HF650_05605).
(7) 6,7-Dimethyl-8-(D-ribityl)lumazine <=> Riboflavin. 2 6,7-Dimethyl-8-(D-ribityl)lumazine <=> Riboflavin + 5-Amino-6-(1-D-ribitylamino)uracil (R00066, EC 2.5.1.9). Catalysed by riboflavin synthase: HF650_10475.
(8) Riboflavin <=> FMN. ATP + Riboflavin <=> ADP + FMN (R00549, EC 2.7.1.26). Catalysed by riboflavin kinase / FMN adenylyltransferase: ribF (HF650_03965).
(9) FMN <=> FAD. ATP + FMN <=> Diphosphate + FAD (R00161, EC 2.7.7.2). Catalysed by riboflavin kinase / FMN adenylyltransferase: ribF.
